Nucleotide interconversion in Enterococcus faecium 7330381 1
Subsystem of AGORA2 Enterococcus faecium 7330381 1, a genome-scale metabolic model of Enterococcus faecium 7330381 1, version 2.01. It holds 57 reactions and 31 genes.

1. Adenylate Kinase, EC 2.7.4.3
   AMP + ATP <=> 2 ADP  (cytosol)
   Genes: 1157419.3.374_17.peg
   Rhea 12976; KEGG R00127; MetaNetX MNXR95450

2. Adentylate Kinase (GTP), EC 2.7.4.10, 2.7.4.4
   AMP + GTP <=> ADP + GDP  (cytosol)
   Genes: 1157419.3.374_17.peg
   MetaNetX MNXR95452

3. Adenylate Cyclase, EC 4.6.1.1
   ATP => 3,5-cyclic AMP(1-) + Diphosphate  (cytosol)
   Genes: SE5_RS04340 or SE5_RS04340
   Rhea 15392; KEGG R00089; MetaNetX MNXR95444

4. ADPribose Diphosphatase, EC 3.6.1.13
   ADPribose + Water => AMP + 2 proton + alpha-D-Ribose 5-phosphate  (cytosol)
   Genes: SE5_RS06685
   MetaNetX MNXR95480

5. 3, 5-Bisphosphate Nucleotidase, EC 3.1.3.7, 3.1.3.97
   Water + adenosine 3,5-bismonophosphate(4-) => AMP + hydrogenphosphate  (cytosol)
   Rhea 10043; KEGG R00188; MetaNetX MNXR96321

6. ATPcytidine 5-Phosphotransferase, EC 2.7.1.213, 2.7.1.48
   ATP + Cytidine => ADP + CMP + proton  (cytosol)
   Genes: SE5_RS05455
   Rhea 24677; KEGG R00513; MetaNetX MNXR97041

7. cytidine kinase (GTP), EC 2.7.1.213, 2.7.1.48
   Cytidine + GTP => CMP + GDP + proton  (cytosol)
   Genes: SE5_RS05455
   Rhea 28165; KEGG R00517; MetaNetX MNXR97042

8. Cytidylate Kinase (CMP), EC 2.7.4.14, 2.7.4.25
   ATP + CMP <=> ADP + CDP  (cytosol)
   Genes: SE5_RS11625
   Rhea 11603; KEGG R00512; MetaNetX MNXR97047

9. adenylate kinase (CTP)
   AMP + CTP <=> ADP + CDP  (cytosol)
   Genes: 1157419.3.374_17.peg

10. Nucleoside-Diphosphate Kinase (ATP:CDP), EC 2.7.4.6
   ATP + CDP <=> ADP + CTP  (cytosol)
   Genes: SE5_RS07110
   Rhea 25240; KEGG R00570; MetaNetX MNXR101936

11. ribonucleoside-triphosphate reductase (CTP), EC 1.17.4.2
   CTP + Reduced thioredoxin => dCTP + Water + Oxidized thioredoxin  (cytosol)
   Genes: SE5_RS10285
   KEGG R02022; MetaNetX MNXR104076

12. adenylate kinase (dCTP)
   AMP + dCTP <=> ADP + dCDP  (cytosol)
   Genes: 1157419.3.374_17.peg

13. Cytidylate Kinase (dCMP), EC 2.7.4.13, 2.7.4.14, 2.7.4.25
   ATP + dCMP <=> ADP + dCDP  (cytosol)
   Genes: SE5_RS11625
   Rhea 25097; KEGG R01665; MetaNetX MNXR97053

14. Nucleoside-Diphosphate Kinase (ATP:dCDP), EC 2.7.4.6
   ATP + dCDP <=> ADP + dCTP  (cytosol)
   Genes: SE5_RS07110
   Rhea 27681; KEGG R02326; MetaNetX MNXR101939

15. Ribonucleoside-Diphosphate Reductase (CDP), EC 1.17.4.1
   CDP + Reduced thioredoxin => dCDP + Water + Oxidized thioredoxin  (cytosol)
   Genes: SE5_RS04140 and SE5_RS07200 and SE5_RS04145
   KEGG R02024; MetaNetX MNXR104064

16. Deoxyadenosine Kinase, EC 2.7.1.145, 2.7.1.74, 2.7.1.76
   ATP + 2-deoxyadenosine => ADP + dAMP(2-) + proton  (cytosol)
   Genes: (SE5_RS07070 or SE5_RS05650 or SE5_RS06345) and (SE5_RS06345 or SE5_RS07070 or SE5_RS05650)
   Rhea 23455; KEGG R02089; MetaNetX MNXR97079

17. ATP:AMP Phosphotransferase Ec:2.7.4.11
   ATP + dAMP(2-) <=> ADP + dADP  (cytosol)
   Genes: SE5_RS05025
   MetaNetX MNXR68634

18. adenylate kinase (dATP)
   AMP + dATP <=> ADP + dADP  (cytosol)
   Genes: 1157419.3.374_17.peg

19. guanylate kinase (GMPdATP), EC 2.7.4.8
   dATP + GMP <=> dADP + GDP  (cytosol)
   Genes: SE5_RS09780 or SE5_RS13120
   MetaNetX MNXR69139

20. Nucleoside-Diphosphate Kinase (ATP:dADP), EC 2.7.4.6
   ATP + dADP <=> ADP + dATP  (cytosol)
   Genes: SE5_RS07110
   Rhea 27677; KEGG R01137; MetaNetX MNXR101940

21. Deoxyuridine Kinase (ATP:Deoxyuridine), EC 2.7.1.145, 2.7.1.21
   ATP + Deoxyuridine => ADP + dUMP + proton  (cytosol)
   Genes: SE5_RS03700
   Rhea 28209; KEGG R02099; MetaNetX MNXR97817

22. Thymidylate Synthase, EC 2.1.1.45
   dUMP + 5,10-Methylenetetrahydrofolate => 7,8-Dihydrofolate + dTMP  (cytosol)
   Genes: 1157419.3.1730_20.peg
   KEGG R02101; MetaNetX MNXR104889

23. DTMP Kinase, EC 2.7.4.12, 2.7.4.13, 2.7.4.9
   ATP + dTMP => ADP + dTDP  (cytosol)
   Genes: SE5_RS10245
   Rhea 13520; KEGG R02094; MetaNetX MNXR97804

24. adenylate kinase (dTTP)
   AMP + dTTP <=> ADP + dTDP  (cytosol)
   Genes: 1157419.3.374_17.peg

25. Nucleoside-Diphosphate Kinase (ATP:dTDP), EC 2.7.4.6
   ATP + dTDP <=> ADP + dTTP  (cytosol)
   Genes: SE5_RS07110
   Rhea 27685; KEGG R02093; MetaNetX MNXR101937

26. Deoxyuridine Phosphorylase, EC 2.4.2.1, 2.4.2.2, 2.4.2.3, 2.4.2.4
   Deoxyuridine + hydrogenphosphate <=> 2-Deoxy-D-ribose 1-phosphate + uracil  (cytosol)
   Genes: (SE5_RS04870 or SE5_RS04875) or SE5_RS04830
   Rhea 22827; KEGG R02484; MetaNetX MNXR97818

27. Nucleoside-Diphosphate Kinase (ATP:GDP), EC 2.7.4.6
   ATP + GDP <=> ADP + GTP  (cytosol)
   Genes: SE5_RS07110
   Rhea 27689; KEGG R00330; MetaNetX MNXR96119

28. Nucleoside-Diphosphate Kinase (ATP:UDP), EC 2.7.4.6
   ATP + UDP <=> ADP + UTP  (cytosol)
   Genes: 1157419.3.827_16.peg
   Rhea 25101; KEGG R00156; MetaNetX MNXR101935

29. CTP Synthase (NH3), EC 6.3.4.2
   ATP + Ammonium + UTP => ADP + CTP + 2 proton + hydrogenphosphate  (cytosol)
   Genes: SE5_RS10130
   Rhea 16600; KEGG R00571; MetaNetX MNXR96944

30. UTPcytidine 5-phosphotransferase, EC 2.7.1.48
   Cytidine + UTP => CMP + proton + UDP  (cytosol)
   Genes: SE5_RS05455
   MetaNetX MNXR73672

31. ribonucleoside-triphosphate reductase (UTP), EC 1.17.4.2
   Reduced thioredoxin + UTP => dUTP + Water + Oxidized thioredoxin  (cytosol)
   Genes: SE5_RS10285
   KEGG R02023; MetaNetX MNXR104079

32. adenylate kinase (dUTP)
   AMP + dUTP <=> ADP + dUDP  (cytosol)
   Genes: 1157419.3.374_17.peg

33. Nucleoside-Diphosphate Kinase (ATP:dUDP), EC 2.7.4.6
   ATP + dUDP <=> ADP + dUTP  (cytosol)
   Genes: SE5_RS07110
   Rhea 28585; KEGG R02331; MetaNetX MNXR101938

34. Uridine triphosphate:AMP phosphotransferase, EC 2.7.4.10
   AMP + UTP <=> ADP + UDP  (cytosol)
   Genes: 1157419.3.374_17.peg
   MetaNetX MNXR73615

35. Purine-Nucleoside Phosphorylase (Adenosine), EC 2.4.2.1
   Adenosine + hydrogenphosphate <=> Adenine + alpha-D-Ribose 1-phosphate  (cytosol)
   Genes: SE5_RS04875 or SE5_RS04870
   Rhea 27645; KEGG R01561; MetaNetX MNXR103343

36. adenine deaminase, EC 3.5.4.2
   Adenine + Water + proton => Hypoxanthine + Ammonium  (cytosol)
   Genes: SE5_RS04535
   Rhea 23691; KEGG R01244; MetaNetX MNXR95443

37. Purine-Nucleoside Phosphorylase (Xanthosine), EC 2.4.2.-, 2.4.2.1
   hydrogenphosphate + xanthosine <=> alpha-D-Ribose 1-phosphate + Xanthine  (cytosol)
   Genes: SE5_RS04870 or SE5_RS04875
   Rhea 27641; KEGG R02297; MetaNetX MNXR103349

38. Ribonucleoside-Diphosphate Reductase (ADP), EC 1.17.4.1
   ADP + Reduced thioredoxin => dADP + Water + Oxidized thioredoxin  (cytosol)
   Genes: SE5_RS04145 and SE5_RS04140 and SE5_RS07200
   KEGG R02017; MetaNetX MNXR104060

39. Ribonucleoside-Diphosphate Reductase (GDP), EC 1.17.4.1
   GDP + Reduced thioredoxin => dGDP + Water + Oxidized thioredoxin  (cytosol)
   Genes: SE5_RS04145 and SE5_RS07200 and SE5_RS04140
   KEGG R02019; MetaNetX MNXR104062

40. adenylate kinase (dGTP)
   AMP + dGTP <=> ADP + dGDP  (cytosol)
   Genes: 1157419.3.374_17.peg

41. Deoxyguanylate Kinase (dGMP:ATP), EC 2.7.4.12, 2.7.4.13, 2.7.4.8
   ATP + dGMP <=> ADP + dGDP  (cytosol)
   Genes: SE5_RS09780 or SE5_RS13120
   Rhea 12700; KEGG R02090; MetaNetX MNXR97320

42. Nucleoside-Diphosphate Kinase (ATP:dGDP), EC 2.7.4.6
   ATP + dGDP <=> ADP + dGTP  (cytosol)
   Genes: SE5_RS07110
   Rhea 27693; KEGG R01857; MetaNetX MNXR96118

43. Nucleoside triphosphate tripolyhydrolase, EC 3.1.5.1
   dGTP + Water => Deoxyguanosine + triphosphate(5-)  (cytosol)
   Genes: SE5_RS07685
   MetaNetX MNXR69563

44. ATP:Deoxyguanosine 5-Phosphotransferase, EC 2.7.1.113
   ATP + Deoxyguanosine => ADP + dGMP + proton  (cytosol)
   Genes: (SE5_RS05650 or SE5_RS07070 or SE5_RS06345) and (SE5_RS06345 or SE5_RS05650 or SE5_RS07070)
   MetaNetX MNXR1527

45. adenylate kinase (Inorganic triphosphate), EC 2.7.4.3
   AMP + triphosphate(5-) <=> ADP + Diphosphate  (cytosol)
   Genes: SE5_RS05025
   MetaNetX MNXR480

46. Ribonucleoside-Diphosphate Reductase (UDP), EC 1.17.4.1
   Reduced thioredoxin + UDP => dUDP + Water + Oxidized thioredoxin  (cytosol)
   Genes: SE5_RS04145 and SE5_RS07200 and SE5_RS04140
   KEGG R02018; MetaNetX MNXR104066

47. ribonucleoside-triphosphate reductase (ATP), EC 1.17.4.2
   ATP + Reduced thioredoxin => dATP + Water + Oxidized thioredoxin  (cytosol)
   Genes: SE5_RS10285
   KEGG R02014; MetaNetX MNXR104070

48. ribonucleoside-triphosphate reductase (GTP), EC 1.17.4.2
   GTP + Reduced thioredoxin => dGTP + Water + Oxidized thioredoxin  (cytosol)
   Genes: SE5_RS10285
   KEGG R02020; MetaNetX MNXR104073

49. Thymidine Kinase (ATP:Thymidine), EC 2.7.1.145, 2.7.1.21
   ATP + Thymidine => ADP + dTMP + proton  (cytosol)
   Genes: SE5_RS03700
   KEGG R01567; MetaNetX MNXR104885

50. uridylate kinase (UMP), EC 2.7.4.22
   ATP + UMP => ADP + UDP  (cytosol)
   Genes: 1157419.3.2304_15.peg

51. Adenylosuccinate Synthase, EC 6.3.4.4
   L-aspartate + GTP + IMP => N6-(1,2-Dicarboxyethyl)-AMP + GDP + 2 proton + hydrogenphosphate  (cytosol)
   Genes: 1157419.3.317.peg
   Rhea 15756; KEGG R01135; MetaNetX MNXR95495

52. ITPcytidine 5-phosphotransferase, EC 2.7.4.14
   Cytidine + ITP(3-) => CMP + proton + IDP(3-)  (cytosol)
   Genes: SE5_RS11625
   MetaNetX MNXR73711

53. Nucleoside-Diphosphate Kinase (ATP:IDP), EC 2.7.4.6
   ATP + IDP(3-) <=> ADP + ITP(3-)  (cytosol)
   Genes: SE5_RS07110
   Rhea 30350; KEGG R00722; MetaNetX MNXR101941

54. Guanylate Kinase (GMP:ATP), EC 2.7.4.8
   ATP + GMP <=> ADP + GDP  (cytosol)
   Genes: SE5_RS13120 or SE5_RS09780
   Rhea 20783; KEGG R00332; MetaNetX MNXR100144

55. GMP Reductase, EC 1.7.1.7
   GMP + 2 proton + Nicotinamide adenine dinucleotide phosphate - reduced => IMP + Nicotinamide adenine dinucleotide phosphate + Ammonium  (cytosol)
   Genes: 1157419.3.1827.peg
   Rhea 17188; KEGG R01134; MetaNetX MNXR100382

56. IMP Dehydrogenase, EC 1.1.1.205
   Water + IMP + Nicotinamide adenine dinucleotide => proton + Nicotinamide adenine dinucleotide - reduced + Xanthosine 5-phosphate  (cytosol)
   Genes: 1157419.3.331_19.peg
   Rhea 11711; KEGG R01130; MetaNetX MNXR100830

57. GMP Synthase, EC 6.3.5.2
   ATP + L-glutamine + Water + Xanthosine 5-phosphate => AMP + L-glutamate + GMP + 2 proton + Diphosphate  (cytosol)
   Genes: 1157419.3.291_17.peg
   Rhea 11683; KEGG R01231; MetaNetX MNXR100384